Valine, leucine and isoleucine degradation - Synechococcus sp. SynAce01
KEGG pathway syny00280
Organism: Synechococcus sp. SynAce01 (Prokaryotes > Bacteria > Cyanobacteriota > Synechococcus)
Derived from the reference map by orthology, which does not show that the pathway is active here.
Class: Metabolism > Amino acid metabolism

Reactions:
- L-Leucine <=> 4-Methyl-2-oxopentanoate. L-Leucine + 2-Oxoglutarate <=> 4-Methyl-2-oxopentanoate + L-Glutamate (R01090, EC 2.6.1.42). Catalysed by branched-chain amino acid aminotransferase: BM449_12725.
- Enzyme N6-(dihydrolipoyl)lysine => Enzyme N6-(lipoyl)lysine. Enzyme N6-(dihydrolipoyl)lysine + NAD+ <=> Enzyme N6-(lipoyl)lysine + NADH + H+ (R07618, EC 1.8.1.4). Catalysed by dihydrolipoyl dehydrogenase: BM449_02810.
- (S)-Methylmalonate semialdehyde => Methylmalonate. (S)-Methylmalonate semialdehyde + NAD+ + H2O <=> Methylmalonate + NADH + H+ (R03869, EC 1.2.1.3). Catalysed by aldehyde dehydrogenase (NAD+): BM449_03965.
- L-Valine <=> 3-Methyl-2-oxobutanoic acid. L-Valine + 2-Oxoglutarate <=> 3-Methyl-2-oxobutanoic acid + L-Glutamate (R01214, EC 2.6.1.42). Catalysed by branched-chain amino acid aminotransferase: BM449_12725.
- L-Isoleucine <=> (S)-3-Methyl-2-oxopentanoic acid. L-Isoleucine + 2-Oxoglutarate <=> (S)-3-Methyl-2-oxopentanoic acid + L-Glutamate (R02199, EC 2.6.1.42). Catalysed by branched-chain amino acid aminotransferase: BM449_12725.
